One subsystem of ecModel_batch (SysBioChalmers/EnzymeConstrained_humanModels), a genome-scale metabolic model of Homo sapiens: 541 reactions and 55 genes (part 4 of 4).

408. oxidation of R-ibuprofen to 3-hydroxy-ibuprofen in heaptocytes (No1)
   1.177e-05 prot_P11712 [extracellular] + pmet_IBUP_RCYP3hep [endoplasmic reticulum] => H2O [endoplasmic reticulum] + NADP+ [endoplasmic reticulum] + 3-hydroxy R-ibuprofen [endoplasmic reticulum]
   Genes: CYP2C9

409. 3HIBUP Ritr
   3-hydroxy R-ibuprofen [endoplasmic reticulum] => 3-hydroxy R-ibuprofen [cytosol]

410. 3HIBUP_Ritr (reversible)
   3-hydroxy R-ibuprofen [cytosol] => 3-hydroxy R-ibuprofen [endoplasmic reticulum]

411. oxidation of R-3-hydroxy ibuprofen to R-carboxy ibuprofen (No1)
   O2 [cytosol] + 3-hydroxy R-ibuprofen [cytosol] + 1.7147e-05 prot_P11712 [extracellular] => H+ [cytosol] + H2O [cytosol] + R-carboxy ibuprofen [cytosol]
   Genes: CYP2C9

412. oxidation of R-ibuprofen to 3-hydroxy-ibuprofen in heaptocytes (No2)
   2.1786e-05 prot_P10632 [extracellular] + pmet_IBUP_RCYP3hep [endoplasmic reticulum] => H2O [endoplasmic reticulum] + NADP+ [endoplasmic reticulum] + 3-hydroxy R-ibuprofen [endoplasmic reticulum]
   Genes: CYP2C8

413. oxidation of R-ibuprofen to 3-hydroxy-ibuprofen in heaptocytes (No3)
   2.1786e-05 prot_P08684 [extracellular] + pmet_IBUP_RCYP3hep [endoplasmic reticulum] => H2O [endoplasmic reticulum] + NADP+ [endoplasmic reticulum] + 3-hydroxy R-ibuprofen [endoplasmic reticulum]
   Genes: CYP3A4

414. oxidation of R-ibuprofen to 3-hydroxy-ibuprofen in heaptocytes (No4)
   1.177e-05 prot_P33261 [extracellular] + pmet_IBUP_RCYP3hep [endoplasmic reticulum] => H2O [endoplasmic reticulum] + NADP+ [endoplasmic reticulum] + 3-hydroxy R-ibuprofen [endoplasmic reticulum]
   Genes: CYP2C19

415. acid catalyzed rearrangement of 6-beta-hydroxy-lovastatin-acid form
   6'-beta-hydroxy-lovastatin-acid form => 3'-hydroxy-iso-delta-4',5'-hydroxy acid form of lovastatin  (cytosol)

416. release of 3-hydroxy-iso-delta-4,5-hydroxy acid form of lovastatin into bile (No1)
   ATP [cytosol] + H2O [cytosol] + 3'-hydroxy-iso-delta-4',5'-hydroxy acid form of lovastatin [cytosol] + 9.4162e-05 prot_P08183 [extracellular] => ADP [cytosol] + H+ [cytosol] + Pi [cytosol] + 3'-hydroxy-iso-delta-4',5'-hydroxy acid form of lovastatin [extracellular]
   Genes: ABCB1

417. uptake of losartan via antiport into enterocytes
   chloride [cytosol] + Losartan [extracellular] => chloride [extracellular] + Losartan [cytosol]

418. LSTNitr
   Losartan [cytosol] => Losartan [endoplasmic reticulum]

419. LSTNitr (reversible)
   Losartan [endoplasmic reticulum] => Losartan [cytosol]

420. uptake of losartan via antiport into enterocytes (reversible)
   chloride [extracellular] + Losartan [cytosol] => chloride [cytosol] + Losartan [extracellular]

421. efflux of losartan by P-gp from the enterocytes into lumen (No1)
   ATP [cytosol] + H2O [cytosol] + Losartan [cytosol] + 9.4162e-05 prot_P08183 [extracellular] => ADP [cytosol] + H+ [cytosol] + Pi [cytosol] + Losartan [extracellular]
   Genes: ABCB1

422. oxidation of losartan to active metabolite EXP3174 (M6) in hepatocytes (arm)
   O2 + Losartan => pmet_LST4EXPhr  (endoplasmic reticulum)
   Genes: CYP2C9 or CYP3A4

423. oxidation of losartan to active metabolite EXP3174 (M6) in hepatocytes (No1)
   1.7147e-05 prot_P11712 [extracellular] + pmet_LST4EXPhr [endoplasmic reticulum] => H+ [endoplasmic reticulum] + H2O [endoplasmic reticulum] + Losartan-E3174/ losartan-M6 [endoplasmic reticulum]
   Genes: CYP2C9

424. oxidation of losartan to active metabolite EXP3174 (M6) in hepatocytes (No2)
   0.0022222 prot_P08684 [extracellular] + pmet_LST4EXPhr [endoplasmic reticulum] => H+ [endoplasmic reticulum] + H2O [endoplasmic reticulum] + Losartan-E3174/ losartan-M6 [endoplasmic reticulum]
   Genes: CYP3A4

425. formation of losartan-N1-glucuronide in hepatocytes (No1)
   UDP-glucuronate [endoplasmic reticulum] + Losartan [endoplasmic reticulum] + 1.9399e-07 prot_Q9HAW8 [extracellular] => UDP [endoplasmic reticulum] + Losartan-N1-glucuronide [endoplasmic reticulum]
   Genes: UGT1A10

426. oxidation of losartan to Losartan-M1 in hepatocytes (arm)
   H+ + NADPH + O2 + Losartan => pmet_LSTNM1hr  (endoplasmic reticulum)
   Genes: CYP2C9 or CYP3A4

427. oxidation of losartan to Losartan-M1 in hepatocytes (No1)
   1.177e-05 prot_P11712 [extracellular] + pmet_LSTNM1hr [endoplasmic reticulum] => H2O [endoplasmic reticulum] + NADP+ [endoplasmic reticulum] + Losartan-M1 [endoplasmic reticulum]
   Genes: CYP2C9

428. oxidation of losartan to Losartan-M1 in hepatocytes (No2)
   2.1786e-05 prot_P08684 [extracellular] + pmet_LSTNM1hr [endoplasmic reticulum] => H2O [endoplasmic reticulum] + NADP+ [endoplasmic reticulum] + Losartan-M1 [endoplasmic reticulum]
   Genes: CYP3A4

429. oxidation of losartan to Losartan-M2 in hepatocytes (arm)
   H+ + NADPH + O2 + Losartan => pmet_LSTNM2hr  (endoplasmic reticulum)
   Genes: CYP2C9 or CYP3A4

430. oxidation of losartan to Losartan-M2 in hepatocytes (No1)
   1.177e-05 prot_P11712 [extracellular] + pmet_LSTNM2hr [endoplasmic reticulum] => H2O [endoplasmic reticulum] + NADP+ [endoplasmic reticulum] + Losartan-M2 [endoplasmic reticulum]
   Genes: CYP2C9

431. oxidation of losartan to Losartan-M2 in hepatocytes (No2)
   2.1786e-05 prot_P08684 [extracellular] + pmet_LSTNM2hr [endoplasmic reticulum] => H2O [endoplasmic reticulum] + NADP+ [endoplasmic reticulum] + Losartan-M2 [endoplasmic reticulum]
   Genes: CYP3A4

432. oxidation of losartan to Losartan-M5 in hepatocytes (arm)
   H+ + NADPH + O2 + Losartan => pmet_LSTNM5hr  (endoplasmic reticulum)
   Genes: CYP2C9 or CYP3A4

433. oxidation of losartan to Losartan-M5 in hepatocytes (No1)
   1.177e-05 prot_P11712 [extracellular] + pmet_LSTNM5hr [endoplasmic reticulum] => H2O [endoplasmic reticulum] + NADP+ [endoplasmic reticulum] + Losartan-M5 [endoplasmic reticulum]
   Genes: CYP2C9

434. oxidation of losartan to Losartan-M5 in hepatocytes (No2)
   2.1786e-05 prot_P08684 [extracellular] + pmet_LSTNM5hr [endoplasmic reticulum] => H2O [endoplasmic reticulum] + NADP+ [endoplasmic reticulum] + Losartan-M5 [endoplasmic reticulum]
   Genes: CYP3A4

435. glucuronidation of losartan to losartan-M7/Losartan-N2-glucuronide in hepatocytes (arm)
   UDP-glucuronate + Losartan => pmet_LSTNM7hr  (endoplasmic reticulum)
   Genes: UGT2B7 or UGT2B17 or UGT1A9 or UGT1A1 or ENSG00000242366 or UGT1A10 or UGT1A3 or UGT1A7 or UGT1A4

436. glucuronidation of losartan to losartan-M7/Losartan-N2-glucuronide in hepatocytes (No1)
   1.9399e-07 prot_P16662 [extracellular] + pmet_LSTNM7hr [endoplasmic reticulum] => UDP [endoplasmic reticulum] + Losartan-N2-glucuronide / Losartan-M7 [endoplasmic reticulum]
   Genes: UGT2B7

437. glucuronidation of losartan to losartan-M7/Losartan-N2-glucuronide in hepatocytes (No2)
   1.9399e-07 prot_O75795 [extracellular] + pmet_LSTNM7hr [endoplasmic reticulum] => UDP [endoplasmic reticulum] + Losartan-N2-glucuronide / Losartan-M7 [endoplasmic reticulum]
   Genes: UGT2B17

438. glucuronidation of losartan to losartan-M7/Losartan-N2-glucuronide in hepatocytes (No3)
   1.9399e-07 prot_O60656 [extracellular] + pmet_LSTNM7hr [endoplasmic reticulum] => UDP [endoplasmic reticulum] + Losartan-N2-glucuronide / Losartan-M7 [endoplasmic reticulum]
   Genes: UGT1A9

439. glucuronidation of losartan to losartan-M7/Losartan-N2-glucuronide in hepatocytes (No4)
   1.9399e-07 prot_P22309 [extracellular] + pmet_LSTNM7hr [endoplasmic reticulum] => UDP [endoplasmic reticulum] + Losartan-N2-glucuronide / Losartan-M7 [endoplasmic reticulum]
   Genes: UGT1A1

440. glucuronidation of losartan to losartan-M7/Losartan-N2-glucuronide in hepatocytes (No5)
   1.9399e-07 prot_Q9HAW9 [extracellular] + pmet_LSTNM7hr [endoplasmic reticulum] => UDP [endoplasmic reticulum] + Losartan-N2-glucuronide / Losartan-M7 [endoplasmic reticulum]
   Genes: ENSG00000242366

441. glucuronidation of losartan to losartan-M7/Losartan-N2-glucuronide in hepatocytes (No6)
   1.9399e-07 prot_Q9HAW8 [extracellular] + pmet_LSTNM7hr [endoplasmic reticulum] => UDP [endoplasmic reticulum] + Losartan-N2-glucuronide / Losartan-M7 [endoplasmic reticulum]
   Genes: UGT1A10

442. glucuronidation of losartan to losartan-M7/Losartan-N2-glucuronide in hepatocytes (No7)
   1.9399e-07 prot_P35503 [extracellular] + pmet_LSTNM7hr [endoplasmic reticulum] => UDP [endoplasmic reticulum] + Losartan-N2-glucuronide / Losartan-M7 [endoplasmic reticulum]
   Genes: UGT1A3

443. glucuronidation of losartan to losartan-M7/Losartan-N2-glucuronide in hepatocytes (No8)
   1.9399e-07 prot_Q9HAW7 [extracellular] + pmet_LSTNM7hr [endoplasmic reticulum] => UDP [endoplasmic reticulum] + Losartan-N2-glucuronide / Losartan-M7 [endoplasmic reticulum]
   Genes: UGT1A7

444. glucuronidation of losartan to losartan-M7/Losartan-N2-glucuronide in hepatocytes (No9)
   1.9399e-07 prot_P22310 [extracellular] + pmet_LSTNM7hr [endoplasmic reticulum] => UDP [endoplasmic reticulum] + Losartan-N2-glucuronide / Losartan-M7 [endoplasmic reticulum]
   Genes: UGT1A4

445. uptake of lovastatin by enterocytes
   lovastatin lactone form [extracellular] => lovastatin lactone form [cytosol]

446. LVSTitr
   lovastatin lactone form [cytosol] => lovastatin lactone form [endoplasmic reticulum]

447. LVSTitr (reversible)
   lovastatin lactone form [endoplasmic reticulum] => lovastatin lactone form [cytosol]

448. uptake of lovastatin by enterocytes (reversible)
   lovastatin lactone form [cytosol] => lovastatin lactone form [extracellular]

449. conversion of pro-durg lovastatin to active hydroxyacid form in hepatocytes (No1)
   H2O [cytosol] + lovastatin lactone form [cytosol] + 2.2011e-08 prot_Q15166 [extracellular] => H+ [cytosol] + lovastatin-hydroxyacid form [cytosol]
   Genes: PON3

450. LVSTACIDitr
   lovastatin-hydroxyacid form [cytosol] => lovastatin-hydroxyacid form [endoplasmic reticulum]

451. LVSTACIDitr (reversible)
   lovastatin-hydroxyacid form [endoplasmic reticulum] => lovastatin-hydroxyacid form [cytosol]

452. efflux of lovastatin acid by P-gp from the enterocytes into lumen (No1)
   ATP [cytosol] + H2O [cytosol] + lovastatin-hydroxyacid form [cytosol] + 9.4162e-05 prot_P08183 [extracellular] => ADP [cytosol] + H+ [cytosol] + Pi [cytosol] + lovastatin-hydroxyacid form [extracellular]
   Genes: ABCB1

453. hydroxylation of lovastatin-hydroxyacid form to 6-beta-hydroxy-lovastatin-acid form (arm)
   H+ + NADPH + O2 + lovastatin-hydroxyacid form => pmet_LVSTACOXD6Hhep  (endoplasmic reticulum)
   Genes: CYP3A5 or CYP2C8 or CYP3A4

454. hydroxylation of lovastatin-hydroxyacid form to 6-beta-hydroxy-lovastatin-acid form (No1)
   2.1786e-05 prot_P20815 [extracellular] + pmet_LVSTACOXD6Hhep [endoplasmic reticulum] => H2O [endoplasmic reticulum] + NADP+ [endoplasmic reticulum] + 6'-beta-hydroxy-lovastatin-acid form [endoplasmic reticulum]
   Genes: CYP3A5

455. hydroxylation of lovastatin-hydroxyacid form to 6-beta-hydroxy-lovastatin-acid form (No2)
   2.1786e-05 prot_P10632 [extracellular] + pmet_LVSTACOXD6Hhep [endoplasmic reticulum] => H2O [endoplasmic reticulum] + NADP+ [endoplasmic reticulum] + 6'-beta-hydroxy-lovastatin-acid form [endoplasmic reticulum]
   Genes: CYP2C8

456. hydroxylation of lovastatin-hydroxyacid form to 6-beta-hydroxy-lovastatin-acid form (No3)
   2.1786e-05 prot_P08684 [extracellular] + pmet_LVSTACOXD6Hhep [endoplasmic reticulum] => H2O [endoplasmic reticulum] + NADP+ [endoplasmic reticulum] + 6'-beta-hydroxy-lovastatin-acid form [endoplasmic reticulum]
   Genes: CYP3A4

457. hydroxylation of lovastatin-hydroxyacid form to 6-beta-hydroxy-lovastatin-acid form (arm)
   H+ + NADPH + O2 + lovastatin-hydroxyacid form => pmet_LVSTACOXD6MEhep  (endoplasmic reticulum)
   Genes: CYP3A5 or CYP2C8 or CYP3A4

458. hydroxylation of lovastatin-hydroxyacid form to 6-beta-hydroxy-lovastatin-acid form (No1)
   2.1786e-05 prot_P20815 [extracellular] + pmet_LVSTACOXD6MEhep [endoplasmic reticulum] => 2 H2O [endoplasmic reticulum] + NADP+ [endoplasmic reticulum] + 6'-exomethylene-lovastatin-acid form [endoplasmic reticulum]
   Genes: CYP3A5

459. hydroxylation of lovastatin-hydroxyacid form to 6-beta-hydroxy-lovastatin-acid form (No2)
   2.1786e-05 prot_P10632 [extracellular] + pmet_LVSTACOXD6MEhep [endoplasmic reticulum] => 2 H2O [endoplasmic reticulum] + NADP+ [endoplasmic reticulum] + 6'-exomethylene-lovastatin-acid form [endoplasmic reticulum]
   Genes: CYP2C8

460. hydroxylation of lovastatin-hydroxyacid form to 6-beta-hydroxy-lovastatin-acid form (No3)
   2.1786e-05 prot_P08684 [extracellular] + pmet_LVSTACOXD6MEhep [endoplasmic reticulum] => 2 H2O [endoplasmic reticulum] + NADP+ [endoplasmic reticulum] + 6'-exomethylene-lovastatin-acid form [endoplasmic reticulum]
   Genes: CYP3A4

461. efflux of lovastatin lactone by P-gp from the enterocytes into lumen (No1)
   ATP [cytosol] + H2O [cytosol] + lovastatin lactone form [cytosol] + 9.4162e-05 prot_P08183 [extracellular] => ADP [cytosol] + H+ [cytosol] + Pi [cytosol] + lovastatin lactone form [extracellular]
   Genes: ABCB1

462. oxidation of lovastatin to 3-hydroxy-lovastatin in hepatocytes (arm)
   H+ + NADPH + O2 + lovastatin lactone form => pmet_LVSTOXD3Hhep  (endoplasmic reticulum)
   Genes: CYP3A5 or CYP2C8 or CYP3A4

463. oxidation of lovastatin to 3-hydroxy-lovastatin in hepatocytes (No1)
   2.1786e-05 prot_P20815 [extracellular] + pmet_LVSTOXD3Hhep [endoplasmic reticulum] => H2O [endoplasmic reticulum] + NADP+ [endoplasmic reticulum] + 3''-hydroxy-lovastatin lactone form [endoplasmic reticulum]
   Genes: CYP3A5

464. 3HLVSTitr
   3''-hydroxy-lovastatin lactone form [endoplasmic reticulum] => 3''-hydroxy-lovastatin lactone form [cytosol]

465. 3HLVSTitr (reversible)
   3''-hydroxy-lovastatin lactone form [cytosol] => 3''-hydroxy-lovastatin lactone form [endoplasmic reticulum]

466. conversion of 3-hydroxy-lovastatin lactone to acid form (No1)
   H2O [cytosol] + 3''-hydroxy-lovastatin lactone form [cytosol] + 2.2011e-08 prot_Q15166 [extracellular] => H+ [cytosol] + 3''-hydroxy-lovastatin acid form [cytosol]
   Genes: PON3

467. oxidation of lovastatin to 3-hydroxy-lovastatin in hepatocytes (No2)
   2.1786e-05 prot_P10632 [extracellular] + pmet_LVSTOXD3Hhep [endoplasmic reticulum] => H2O [endoplasmic reticulum] + NADP+ [endoplasmic reticulum] + 3''-hydroxy-lovastatin lactone form [endoplasmic reticulum]
   Genes: CYP2C8

468. oxidation of lovastatin to 3-hydroxy-lovastatin in hepatocytes (No3)
   2.1786e-05 prot_P08684 [extracellular] + pmet_LVSTOXD3Hhep [endoplasmic reticulum] => H2O [endoplasmic reticulum] + NADP+ [endoplasmic reticulum] + 3''-hydroxy-lovastatin lactone form [endoplasmic reticulum]
   Genes: CYP3A4

469. oxidation of lovastatin to 6-beta-hydroxy-lovastatin in hepatocytes (arm)
   H+ + NADPH + O2 + lovastatin lactone form => pmet_LVSTOXD6Hhep  (endoplasmic reticulum)
   Genes: CYP3A5 or CYP2C8 or CYP3A4

470. oxidation of lovastatin to 6-beta-hydroxy-lovastatin in hepatocytes (No1)
   2.1786e-05 prot_P20815 [extracellular] + pmet_LVSTOXD6Hhep [endoplasmic reticulum] => H2O [endoplasmic reticulum] + NADP+ [endoplasmic reticulum] + 6'-beta-hydroxy-lovastatin lactone form [endoplasmic reticulum]
   Genes: CYP3A5

471. 6HLVSTitr
   6'-beta-hydroxy-lovastatin lactone form [endoplasmic reticulum] => 6'-beta-hydroxy-lovastatin lactone form [cytosol]

472. 6HLVSTitr (reversible)
   6'-beta-hydroxy-lovastatin lactone form [cytosol] => 6'-beta-hydroxy-lovastatin lactone form [endoplasmic reticulum]

473. conversion of lactone form of 6-beta-hydroxy-lovastatin to acid form (No1)
   H2O [cytosol] + 6'-beta-hydroxy-lovastatin lactone form [cytosol] + 2.2011e-08 prot_Q15166 [extracellular] => H+ [cytosol] + 6'-beta-hydroxy-lovastatin-acid form [cytosol]
   Genes: PON3

474. oxidation of lovastatin to 6-beta-hydroxy-lovastatin in hepatocytes (No2)
   2.1786e-05 prot_P10632 [extracellular] + pmet_LVSTOXD6Hhep [endoplasmic reticulum] => H2O [endoplasmic reticulum] + NADP+ [endoplasmic reticulum] + 6'-beta-hydroxy-lovastatin lactone form [endoplasmic reticulum]
   Genes: CYP2C8

475. oxidation of lovastatin to 6-beta-hydroxy-lovastatin in hepatocytes (No3)
   2.1786e-05 prot_P08684 [extracellular] + pmet_LVSTOXD6Hhep [endoplasmic reticulum] => H2O [endoplasmic reticulum] + NADP+ [endoplasmic reticulum] + 6'-beta-hydroxy-lovastatin lactone form [endoplasmic reticulum]
   Genes: CYP3A4

476. oxidation of lovastatin to 6-exomethylene-lovastatin in hepatocytes (arm)
   H+ + NADPH + O2 + lovastatin lactone form => pmet_LVSTOXD6METhep  (endoplasmic reticulum)
   Genes: CYP3A5 or CYP2C8 or CYP3A4

477. oxidation of lovastatin to 6-exomethylene-lovastatin in hepatocytes (No1)
   2.1786e-05 prot_P20815 [extracellular] + pmet_LVSTOXD6METhep [endoplasmic reticulum] => 2 H2O [endoplasmic reticulum] + NADP+ [endoplasmic reticulum] + 6'-exomethylene-lovastatin lactone form [endoplasmic reticulum]
   Genes: CYP3A5

478. 6MELVSTitr
   6'-exomethylene-lovastatin lactone form [endoplasmic reticulum] => 6'-exomethylene-lovastatin lactone form [cytosol]

479. 6MELVSTitr (reversible)
   6'-exomethylene-lovastatin lactone form [cytosol] => 6'-exomethylene-lovastatin lactone form [endoplasmic reticulum]

480. conversion of lactone form of 6-exomethylene-lovastatin to acid form (No1)
   H2O [cytosol] + 6'-exomethylene-lovastatin lactone form [cytosol] + 2.2011e-08 prot_Q15166 [extracellular] => H+ [cytosol] + 6'-exomethylene-lovastatin-acid form [cytosol]
   Genes: PON3

481. release of 6-exomethylene-lovastatin-acid form into bile (No1)
   ATP [cytosol] + H2O [cytosol] + 6'-exomethylene-lovastatin-acid form [cytosol] + 9.4162e-05 prot_P08183 [extracellular] => ADP [cytosol] + H+ [cytosol] + Pi [cytosol] + 6'-exomethylene-lovastatin-acid form [extracellular]
   Genes: ABCB1

482. oxidation of lovastatin to 6-exomethylene-lovastatin in hepatocytes (No2)
   2.1786e-05 prot_P10632 [extracellular] + pmet_LVSTOXD6METhep [endoplasmic reticulum] => 2 H2O [endoplasmic reticulum] + NADP+ [endoplasmic reticulum] + 6'-exomethylene-lovastatin lactone form [endoplasmic reticulum]
   Genes: CYP2C8

483. oxidation of lovastatin to 6-exomethylene-lovastatin in hepatocytes (No3)
   2.1786e-05 prot_P08684 [extracellular] + pmet_LVSTOXD6METhep [endoplasmic reticulum] => 2 H2O [endoplasmic reticulum] + NADP+ [endoplasmic reticulum] + 6'-exomethylene-lovastatin lactone form [endoplasmic reticulum]
   Genes: CYP3A4

484. uptake of midazolam by enterocytes
   Midazolam [extracellular] => Midazolam [cytosol]

485. MDZitr
   Midazolam [cytosol] => Midazolam [endoplasmic reticulum]

486. MDZitr (reversible)
   Midazolam [endoplasmic reticulum] => Midazolam [cytosol]

487. uptake of midazolam by enterocytes (reversible)
   Midazolam [cytosol] => Midazolam [extracellular]

488. efflux of midazolam by P-gp from the enterocytes into lumen (No1)
   ATP [cytosol] + H2O [cytosol] + Midazolam [cytosol] + 9.4162e-05 prot_P08183 [extracellular] => ADP [cytosol] + H+ [cytosol] + Pi [cytosol] + Midazolam [extracellular]
   Genes: ABCB1

489. oxidation of midazolam to 1-OH-midazolam in hepatocytes (arm)
   H+ + NADPH + O2 + Midazolam => pmet_1OHMDZhr  (endoplasmic reticulum)
   Genes: CYP3A5 or CYP3A4

490. oxidation of midazolam to 1-OH-midazolam in hepatocytes (No1)
   2.1786e-05 prot_P20815 [extracellular] + pmet_1OHMDZhr [endoplasmic reticulum] => H2O [endoplasmic reticulum] + NADP+ [endoplasmic reticulum] + 1'-OH-midazolam [endoplasmic reticulum]
   Genes: CYP3A5

491. oxidation of 1-OH-midazolam to 1,4-Dihydroxy-midazolam in hepatocytes (arm)
   H+ + NADPH + O2 + 1'-OH-midazolam => pmet_14HMDZhr  (endoplasmic reticulum)
   Genes: CYP3A5 or CYP3A4

492. oxidation of 1-OH-midazolam to 1,4-Dihydroxy-midazolam in hepatocytes (No1)
   2.1786e-05 prot_P20815 [extracellular] + pmet_14HMDZhr [endoplasmic reticulum] => H2O [endoplasmic reticulum] + NADP+ [endoplasmic reticulum] + 1,4-Dihydroxy-midazolam [endoplasmic reticulum]
   Genes: CYP3A5

493. oxidation of 1-OH-midazolam to 1,4-Dihydroxy-midazolam in hepatocytes (No2)
   2.1786e-05 prot_P08684 [extracellular] + pmet_14HMDZhr [endoplasmic reticulum] => H2O [endoplasmic reticulum] + NADP+ [endoplasmic reticulum] + 1,4-Dihydroxy-midazolam [endoplasmic reticulum]
   Genes: CYP3A4

494. glucuronidation of 1-OH-midazolam in enterocytes (arm)
   UDP-glucuronate + 1'-OH-midazolam => pmet_1HMDGLUChr  (endoplasmic reticulum)
   Genes: UGT2B4 or UGT2B7 or UGT1A4

495. glucuronidation of 1-OH-midazolam in enterocytes (No1)
   1.9399e-07 prot_P06133 [extracellular] + pmet_1HMDGLUChr [endoplasmic reticulum] => H+ [endoplasmic reticulum] + UDP [endoplasmic reticulum] + 1'-OH-midazolam-glucuronide [endoplasmic reticulum]
   Genes: UGT2B4

496. glucuronidation of 1-OH-midazolam in enterocytes (No2)
   1.9399e-07 prot_P16662 [extracellular] + pmet_1HMDGLUChr [endoplasmic reticulum] => H+ [endoplasmic reticulum] + UDP [endoplasmic reticulum] + 1'-OH-midazolam-glucuronide [endoplasmic reticulum]
   Genes: UGT2B7

497. glucuronidation of 1-OH-midazolam in enterocytes (No3)
   1.9399e-07 prot_P22310 [extracellular] + pmet_1HMDGLUChr [endoplasmic reticulum] => H+ [endoplasmic reticulum] + UDP [endoplasmic reticulum] + 1'-OH-midazolam-glucuronide [endoplasmic reticulum]
   Genes: UGT1A4

498. oxidation of midazolam to 1-OH-midazolam in hepatocytes (No2)
   2.1786e-05 prot_P08684 [extracellular] + pmet_1OHMDZhr [endoplasmic reticulum] => H2O [endoplasmic reticulum] + NADP+ [endoplasmic reticulum] + 1'-OH-midazolam [endoplasmic reticulum]
   Genes: CYP3A4

499. oxidation of midazolam to 4-OH-midazolam in hepatocytes (arm)
   H+ + NADPH + O2 + Midazolam => pmet_4OHMDZhr  (endoplasmic reticulum)
   Genes: CYP3A5 or CYP3A4

500. oxidation of midazolam to 4-OH-midazolam in hepatocytes (No1)
   2.1786e-05 prot_P20815 [extracellular] + pmet_4OHMDZhr [endoplasmic reticulum] => H2O [endoplasmic reticulum] + NADP+ [endoplasmic reticulum] + 4-OH-midazolam [endoplasmic reticulum]
   Genes: CYP3A5

501. oxidation of 4-OH-midazolam to 1,4-Dihydroxy-midazolam in hepatocytes (arm)
   H+ + NADPH + O2 + 4-OH-midazolam => pmet_14HMDZALThr  (endoplasmic reticulum)
   Genes: CYP3A5 or CYP3A4

502. oxidation of 4-OH-midazolam to 1,4-Dihydroxy-midazolam in hepatocytes (No1)
   2.1786e-05 prot_P20815 [extracellular] + pmet_14HMDZALThr [endoplasmic reticulum] => H2O [endoplasmic reticulum] + NADP+ [endoplasmic reticulum] + 1,4-Dihydroxy-midazolam [endoplasmic reticulum]
   Genes: CYP3A5

503. oxidation of 4-OH-midazolam to 1,4-Dihydroxy-midazolam in hepatocytes (No2)
   2.1786e-05 prot_P08684 [extracellular] + pmet_14HMDZALThr [endoplasmic reticulum] => H2O [endoplasmic reticulum] + NADP+ [endoplasmic reticulum] + 1,4-Dihydroxy-midazolam [endoplasmic reticulum]
   Genes: CYP3A4

504. glucuronidation of 4-OH-midazolam in enterocytes (arm)
   UDP-glucuronate + 4-OH-midazolam => pmet_4HMDZGLUChr  (endoplasmic reticulum)
   Genes: UGT2B4 or UGT2B7 or UGT1A4

505. glucuronidation of 4-OH-midazolam in enterocytes (No1)
   1.9399e-07 prot_P06133 [extracellular] + pmet_4HMDZGLUChr [endoplasmic reticulum] => H+ [endoplasmic reticulum] + UDP [endoplasmic reticulum] + 4-OH-midazolam-glucuronide [endoplasmic reticulum]
   Genes: UGT2B4

506. glucuronidation of 4-OH-midazolam in enterocytes (No2)
   1.9399e-07 prot_P16662 [extracellular] + pmet_4HMDZGLUChr [endoplasmic reticulum] => H+ [endoplasmic reticulum] + UDP [endoplasmic reticulum] + 4-OH-midazolam-glucuronide [endoplasmic reticulum]
   Genes: UGT2B7

507. glucuronidation of 4-OH-midazolam in enterocytes (No3)
   1.9399e-07 prot_P22310 [extracellular] + pmet_4HMDZGLUChr [endoplasmic reticulum] => H+ [endoplasmic reticulum] + UDP [endoplasmic reticulum] + 4-OH-midazolam-glucuronide [endoplasmic reticulum]
   Genes: UGT1A4

508. oxidation of midazolam to 4-OH-midazolam in hepatocytes (No2)
   2.1786e-05 prot_P08684 [extracellular] + pmet_4OHMDZhr [endoplasmic reticulum] => H2O [endoplasmic reticulum] + NADP+ [endoplasmic reticulum] + 4-OH-midazolam [endoplasmic reticulum]
   Genes: CYP3A4

509. efflux of acetaminophen-mercapturate-conjugate from enterocytes into portal blood
   ATP [cytosol] + H2O [cytosol] + acetaminophen-mercapturate-conjugate/N-acetyl-cysteine-acetaminophen [cytosol] => ADP [cytosol] + H+ [cytosol] + Pi [cytosol] + acetaminophen-mercapturate-conjugate/N-acetyl-cysteine-acetaminophen [extracellular]
   Genes: ABCC3

510. uptake of acetaminophen-mercapturate-conjugate by the hepatocytes
   ATP [cytosol] + H2O [cytosol] + acetaminophen-mercapturate-conjugate/N-acetyl-cysteine-acetaminophen [extracellular] => ADP [cytosol] + H+ [cytosol] + Pi [cytosol] + acetaminophen-mercapturate-conjugate/N-acetyl-cysteine-acetaminophen [cytosol]
   Genes: ABCC3

511. exit of acid metabolite of nifedipine into portal vein
   acid metabolite of nifedipine [cytosol] => acid metabolite of nifedipine [extracellular]

512. exit of acid metabolite of nifedipine into portal vein (reversible)
   acid metabolite of nifedipine [extracellular] => acid metabolite of nifedipine [cytosol]

513. NFDACitr (reversible)
   acid metabolite of nifedipine [cytosol] => acid metabolite of nifedipine [endoplasmic reticulum]

514. NFDACitr
   acid metabolite of nifedipine [endoplasmic reticulum] => acid metabolite of nifedipine [cytosol]

515. oxidation of acid metabolite of nifedipine in hepatocytes (arm)
   H+ + NADPH + O2 + acid metabolite of nifedipine => pmet_NFDACOXDhc  (endoplasmic reticulum)
   Genes: CYP3A5 or CYP3A4

516. oxidation of acid metabolite of nifedipine in hepatocytes (No1)
   2.1786e-05 prot_P20815 [extracellular] + pmet_NFDACOXDhc [endoplasmic reticulum] => H2O [endoplasmic reticulum] + NADP+ [endoplasmic reticulum] + hydroxy metabolite of nifedipine [endoplasmic reticulum]
   Genes: CYP3A5

517. oxidation of acid metabolite of nifedipine in hepatocytes (No2)
   2.1786e-05 prot_P08684 [extracellular] + pmet_NFDACOXDhc [endoplasmic reticulum] => H2O [endoplasmic reticulum] + NADP+ [endoplasmic reticulum] + hydroxy metabolite of nifedipine [endoplasmic reticulum]
   Genes: CYP3A4

518. efflux of pravastatin glucuronide into bile
   ATP [cytosol] + H2O [cytosol] + pravastatin glucuronide [cytosol] => ADP [cytosol] + H+ [cytosol] + Pi [cytosol] + pravastatin glucuronide [extracellular]
   Genes: ABCC2 or ABCB11 or ABCG2

519. exit of pravastatin glucuronide into hepatic vein (reversible)
   pravastatin glucuronide [extracellular] => pravastatin glucuronide [cytosol]

520. exit of pravastatin glucuronide into hepatic vein
   pravastatin glucuronide [cytosol] => pravastatin glucuronide [extracellular]

521. uptake of tacrolimus by enterocytes
   Tacrolimus [extracellular] => Tacrolimus [cytosol]

522. TACRitr
   Tacrolimus [cytosol] => Tacrolimus [endoplasmic reticulum]

523. TACRitr (reversible)
   Tacrolimus [endoplasmic reticulum] => Tacrolimus [cytosol]

524. uptake of tacrolimus by enterocytes (reversible)
   Tacrolimus [cytosol] => Tacrolimus [extracellular]

525. efflux of tacrolimus into intestinal lumen by P-gp (No1)
   ATP [cytosol] + H2O [cytosol] + Tacrolimus [cytosol] + 9.4162e-05 prot_P08183 [extracellular] => ADP [cytosol] + H+ [cytosol] + Pi [cytosol] + Tacrolimus [extracellular]
   Genes: ABCB1

526. oxidation of tacrolimus in hepatocytes (arm)
   H+ + NADPH + O2 + Tacrolimus => pmet_12HTACRhr  (endoplasmic reticulum)
   Genes: CYP3A5 or CYP3A4

527. oxidation of tacrolimus in hepatocytes (No1)
   2.1786e-05 prot_P20815 [extracellular] + pmet_12HTACRhr [endoplasmic reticulum] => H2O [endoplasmic reticulum] + NADP+ [endoplasmic reticulum] + 12-HT or M-VI, 12-hydroxy tacrolimus [endoplasmic reticulum]
   Genes: CYP3A5

528. oxidation of tacrolimus in hepatocytes (No2)
   2.1786e-05 prot_P08684 [extracellular] + pmet_12HTACRhr [endoplasmic reticulum] => H2O [endoplasmic reticulum] + NADP+ [endoplasmic reticulum] + 12-HT or M-VI, 12-hydroxy tacrolimus [endoplasmic reticulum]
   Genes: CYP3A4

529. uptake of torasemide into hepatocytes via OAT1
   AKG [cytosol] + Na+ [extracellular] + Torasemide [extracellular] => AKG [extracellular] + Na+ [cytosol] + Torasemide [cytosol]
   Genes: SLC22A6

530. uptake of torasemide into hepatocytes via OAT1 (reversible)
   AKG [extracellular] + Na+ [cytosol] + Torasemide [cytosol] => AKG [cytosol] + Na+ [extracellular] + Torasemide [extracellular]
   Genes: SLC22A6

531. TMDitr
   Torasemide [cytosol] => Torasemide [endoplasmic reticulum]

532. TMDitr (reversible)
   Torasemide [endoplasmic reticulum] => Torasemide [cytosol]

533. tolyl methylhydroxylation of torasemide in hepatocytes (No1)
   H+ [endoplasmic reticulum] + NADPH [endoplasmic reticulum] + O2 [endoplasmic reticulum] + Torasemide [endoplasmic reticulum] + 1.177e-05 prot_P11712 [extracellular] => H2O [endoplasmic reticulum] + NADP+ [endoplasmic reticulum] + Torasemide-M1 [endoplasmic reticulum]
   Genes: CYP2C9

534. oxidation of torasemide-M1 to M5 in hepatocytes (No1)
   O2 [endoplasmic reticulum] + Torasemide-M1 [endoplasmic reticulum] + 1.7147e-05 prot_P11712 [extracellular] => H+ [endoplasmic reticulum] + H2O [endoplasmic reticulum] + Torasemide-M5 [endoplasmic reticulum]
   Genes: CYP2C9

535. efflux of triol metabolite of pravastatin into bile
   ATP [cytosol] + H2O [cytosol] + triol metabolite of pravastatin [cytosol] => ADP [cytosol] + H+ [cytosol] + Pi [cytosol] + triol metabolite of pravastatin [extracellular]
   Genes: ABCC2 or ABCB11 or ABCG2

536. exit of triol metabolite of pravastatin into hepatic vein (reversible)
   triol metabolite of pravastatin [extracellular] => triol metabolite of pravastatin [cytosol]

537. exit of triol metabolite of pravastatin into hepatic vein
   triol metabolite of pravastatin [cytosol] => triol metabolite of pravastatin [extracellular]

538. beta-glucuronidation of simvastatin-acyl-glucuronide to simvastatin dihydroxy acid form (No1)
   H2O [endoplasmic reticulum] + simvastatin-acyl-glucuronide [endoplasmic reticulum] + 1.0064e-06 prot_P08236 [extracellular] => glucuronate [endoplasmic reticulum] + H+ [endoplasmic reticulum] + simvastatin dihydroxy acid form [endoplasmic reticulum]
   Genes: GUSB

539. glucuronidation of the open acid form of simvastatin (arm)
   UDP-glucuronate + simvastatin dihydroxy acid form => pmet_SMVGLUChep  (endoplasmic reticulum)
   Genes: UGT1A1 or UGT1A3

540. glucuronidation of the open acid form of simvastatin (No1)
   1.9399e-07 prot_P22309 [extracellular] + pmet_SMVGLUChep [endoplasmic reticulum] => UDP [endoplasmic reticulum] + simvastatin-acyl-glucuronide [endoplasmic reticulum]
   Genes: UGT1A1

541. glucuronidation of the open acid form of simvastatin (No2)
   1.9399e-07 prot_P35503 [extracellular] + pmet_SMVGLUChep [endoplasmic reticulum] => UDP [endoplasmic reticulum] + simvastatin-acyl-glucuronide [endoplasmic reticulum]
   Genes: UGT1A3

Subsystem: Drug metabolism